One carbon pool by folate in Lactiplantibacillus plantarum 19L3
Subsystem of Lactobacillus plantarum 19L3 (Tjmoutinho/Lactobacillus), a genome-scale metabolic model of Lactiplantibacillus plantarum 19L3. It holds 11 reactions and 8 genes.
The model file names no subsystems; reactions are grouped by the subsystem or pathway that their identifiers have in BiGG, VMH, KEGG or MetaCyc, so a group may be only a fragment of its pathway.

1. 5-methyltetrahydrofolate:NADP+ oxidoreductase (rxn00910_c), EC 1.5.1.20
   NADP + 5-Methyltetrahydrofolate <-> NADPH + H+ + 5-10-Methylenetetrahydrofolate  (cytosol)
   Genes: 1399793_._4_._peg_._1571

2. 5,10-methylenetetrahydrofolate:NADP+ oxidoreductase (rxn00907_c), EC 1.5.1.5
   NADP + 5-10-Methylenetetrahydrofolate <-> NADPH + 5-10-Methenyltetrahydrofolate  (cytosol)
   Genes: 1399793_._4_._peg_._2306 and 1399793_._4_._peg_._2306

3. 5,10-Methenyltetrahydrofolate 5-hydrolase(decyclizing) (rxn01211_c), EC 3.5.4.9
   H2O + 5-10-Methenyltetrahydrofolate <-> H+ + 10-Formyltetrahydrofolate  (cytosol)
   Genes: (1399793_._4_._peg_._2647 or 1399793_._4_._peg_._2648) or (1399793_._4_._peg_._2306 and 1399793_._4_._peg_._2306)

4. Formate:tetrahydrofolate ligase (ADP-forming) (rxn00690_c), EC 6.3.4.3
   ATP + Formate + Tetrahydrofolate <-> ADP + Phosphate + 10-Formyltetrahydrofolate  (cytosol)
   Genes: 1399793_._4_._peg_._2647 or 1399793_._4_._peg_._2648

5. rxn03005 (rxn03005_c), EC 2.1.2.2
   2 H+ + Tetrahydrofolate + N-Formyl-GAR <-> H2O + 5-10-Methenyltetrahydrofolate + GAR  (cytosol)
   Genes: 1399793_._4_._peg_._555

6. S-Aminomethyldihydrolipoylprotein:(6S)-tetrahydrofolate aminomethyltransferase (ammonia-forming) (rxn01652_c), EC 2.1.2.10
   H2O + 5-10-Methenyltetrahydrofolate <-> H+ + 5-Formyltetrahydrofolate  (cytosol)
   Genes: 1399793_._4_._peg_._555

7. 5-Formyltetrahydrofolate:L-glutamate N-formiminotransferase (rxn02283_c), EC 2.1.2.5
   L-Glutamate + 5-Formyltetrahydrofolate <-> H+ + Tetrahydrofolate + N-Formyl-L-glutamate  (cytosol)
   Genes: 1399793_._4_._peg_._2982

8. 5,6,7,8-Tetrahydrofolate:NADP+ oxidoreductase (rxn00686_c), EC 1.5.1.3
   NADP + Tetrahydrofolate <-> NADPH + H+ + Dihydrofolate  (cytosol)
   Genes: 1399793_._4_._peg_._2857

9. Dihydrofolate:NADP+ oxidoreductase (rxn01602_c), EC 1.5.1.3
   NADP + Dihydrofolate <-> NADPH + H+ + Folate  (cytosol)
   Genes: 1399793_._4_._peg_._2857

10. 5-Formyltetrahydrofolate cyclo-ligase (ADP-forming) (rxn01653_c), EC 6.3.3.2
   ATP + 5-Formyltetrahydrofolate -> ADP + Phosphate + 5-10-Methenyltetrahydrofolate  (cytosol)
   Genes: 1399793_._4_._peg_._2962

11. 5-methyltetrahydrofolate:NAD+ oxidoreductase (rxn04954_c), EC 1.5.1.20
   NAD + 5-Methyltetrahydrofolate <-> NADH + H+ + 5-10-Methylenetetrahydrofolate  (cytosol)
   Genes: 1399793_._4_._peg_._1571